One subsystem of Path2Models BMID000000142286, a genome-scale metabolic model of Chlamydia trachomatis serovar E (strain E/150): 5 reactions and 6 genes.
The model assigns no subsystems; reactions are grouped by the KEGG pathway of their KEGG reaction, so a group may be only a fragment of its pathway. Arrows are two-way because the pipeline did not curate directions.

- succinate(2-) + Ubiquinone <=> Ubiquinol + fumarate(2-) in the intracellular. Succinate:ubiquinone oxidoreductase (EC 1.3.5.1), encoded by E150_03120 or E150_03135. KEGG R02164.
- H(+) + butanoyl-CoA + NADPH <=> butanal + CoA + NADP(+) in the intracellular. butanal:NADP+ oxidoreductase (CoA-acylating) (EC 1.2.1.10, 1.2.1.57), no gene assigned. KEGG R01173.
- H(+) + butanal + NADPH <=> butan-1-ol + NADP(+) in the intracellular. R03545 (EC 1.1.1.-), no gene assigned. KEGG R03545.
- CoA + pyruvate <=> acetyl-CoA(4-) + formate in the intracellular. Acetyl-CoA:formate C-acetyltransferase (EC 1.97.1.4, 2.3.1.54), encoded by E150_01275 or E150_01280 or E150_01285 or E150_02940. KEGG R00212.
- H(+) + CO(2) + reduced ferredoxin + acetyl-CoA(4-) <=> CoA + oxidized ferredoxin + pyruvate in the intracellular. pyruvate:ferredoxin 2-oxidoreductase (CoA-acetylating) (EC 1.2.7.-, 1.2.7.1), encoded by E150_01275 or E150_01280 or E150_01285 or E150_02940. KEGG R01196.

Genes: E150_01275, E150_01280, E150_01285, E150_02940, E150_03120, E150_03135

Subsystem: Butanoate metabolism